SRR9274759.asm1 (Gibbons-Lab/2021_microbiome_course_data): Transport of unknown mechanism
Organism: an organism or community that the file does not name
5 reactions and 1 gene.
The model file names no subsystems; reactions are grouped by the subsystem or pathway that their identifiers have in BiGG, VMH, KEGG or MetaCyc, so a group may be only a fragment of its pathway.

- Biotin [cytosol] <-> Biotin [extracellular space]. Release of biotin across the basolatral membrane, no gene assigned. Rhea 28458, 28459; MetaNetX MNXR96333.
- 4,5-dihydroxy-2,3-pentanedione [cytosol] -> 4,5-dihydroxy-2,3-pentanedione [extracellular space]. DHPt, no gene assigned.
- Hydroxylamine [extracellular space] -> Hydroxylamine [cytosol]. HAMt, no gene assigned.
- Isobutanol [cytosol] -> Isobutanol [extracellular space]. IBTOLt, no gene assigned.
- Phosphate [cytosol] -> Phosphate [extracellular space]. Inorganic phosphate exchange, diffusion, encoded by k141_20_36. Rhea 32823, 32824; MetaNetX MNXR102871.